L-lysine biosynthesis VI in an organism or community that the file does not name
Subsystem of core_model_RS (Subasree514/Flux_Simulations), a genome-scale metabolic model of an organism or community that the file does not name. It holds 8 reactions.

1. ASPARTATEKIN-RXN:Aspartate kinase (ASPARTATEKIN_RXN_p), EC 2.7.2.4
   ATP + L-ASPARTATE => ADP + L-BETA-ASPARTYL-P  (plastid)

2. ASPARTATE-SEMIALDEHYDE-DEHYDROGENASE-RXN:Aspartate-semialdehyde dehydrogenase (ASPARTATE_SEMIALDEHYDE_DEHYDROGENASE_RXN_p), EC 1.2.1.11
   L-BETA-ASPARTYL-P + NADPH + H+ => L-ASPARTATE-SEMIALDEHYDE + NADP + Pi  (plastid)

3. DIHYDRODIPICSYN-RXN:dihydrodipicolinate synthase (DIHYDRODIPICSYN_RXN_p), EC 4.2.1.52
   L-ASPARTATE-SEMIALDEHYDE + Pyruvate => 2-3-DIHYDRODIPICOLINATE + H+ + 2 H2O  (plastid)

4. DIHYDROPICRED-RXN:Dihydrodipicolinate reductase (DIHYDROPICRED_RXN_NADP_p), EC 1.3.1.26
   2-3-DIHYDRODIPICOLINATE + NADPH + H+ => DELTA1-PIPERIDEINE-2-6-DICARBOXYLATE + NADP  (plastid)

5. RXN-7737:NIL (RXN_7737_p), EC 2.6.1.-
   DELTA1-PIPERIDEINE-2-6-DICARBOXYLATE + L-Glutamate + H+ + H2O => 2-KETOGLUTARATE + LL-DIAMINOPIMELATE  (plastid)

6. DIAMINOPIMEPIM-RXN:Diaminopimelate epimerase (DIAMINOPIMEPIM_RXN_p), EC 5.1.1.7
   LL-DIAMINOPIMELATE => MESO-DIAMINOPIMELATE  (plastid)

7. DIAMINOPIMDECARB-RXN:Diaminopimelate decarboxylase (DIAMINOPIMDECARB_RXN_p), EC 4.1.1.20
   MESO-DIAMINOPIMELATE + H+ => CARBON-DIOXIDE + L-Lysine  (plastid)

8. DIHYDROPICRED-RXN:Dihydrodipicolinate reductase (DIHYDROPICRED_RXN_NAD_p), EC 1.3.1.26
   2-3-DIHYDRODIPICOLINATE + NADH + H+ => DELTA1-PIPERIDEINE-2-6-DICARBOXYLATE + NAD  (plastid)